One subsystem of KBase model GCF_000959245.1, a genome-scale metabolic model of Burkholderia ubonensis MSMB22: 12 reactions and 9 genes.
The model file names no subsystems; reactions are grouped by the subsystem or pathway that their identifiers have in BiGG, VMH, KEGG or MetaCyc, so a group may be only a fragment of its pathway.

- NADPH + H+ + 1-Hydroxy-2-methyl-2-butenyl 4-diphosphate → H2O + NADP + DMAPP in the cytosol. dimethyallyl diphosphate:NADP+ oxidoreductase (EC 1.17.1.2), encoded by BW23_RS26875 and BW23_RS03190. KEGG R07219.
- Isopentenyldiphosphate + DMAPP → PPi + H+ + Geranyldiphosphate in the cytosol. Dimethylallyl-diphosphate:isopentenyl-diphosphate (EC 2.5.1.1), encoded by BW23_RS20710 and BW23_RS06665. KEGG R01658.
- Isopentenyldiphosphate + Geranyldiphosphate → PPi + H+ + Farnesyldiphosphate in the cytosol. Geranyl-diphosphate:isopentenyl-diphosphate geranyltrans-transferase (EC 2.5.1.10), encoded by BW23_RS20710 and BW23_RS06665. KEGG R02003.
- Isopentenyldiphosphate + Farnesyldiphosphate → PPi + H+ + Geranylgeranyl diphosphate in the cytosol. trans,trans-Farnesyl-diphosphate:isopentenyl-diphosphate farnesyltranstransferase (EC 2.5.1.29), encoded by BW23_RS20710. KEGG R02061.
- 8 Isopentenyldiphosphate + Farnesyldiphosphate ⇌ 8 PPi + 8 H+ + Bactoprenyl diphosphate in the cytosol. Undecaprenyl diphosphate synthase (EC 2.5.1.31), encoded by BW23_RS29825.
- NADP + 2-C-methyl-D-erythritol4-phosphate ⇌ NADPH + H+ + 1-deoxy-D-xylulose5-phosphate in the cytosol. 1-Deoxy-D-xylulose-5-phosphate isomeroreductase (EC 1.1.1.267), encoded by BW23_RS29835. KEGG R05688.
- NADH + H+ + 1-Hydroxy-2-methyl-2-butenyl 4-diphosphate → H2O + NAD + DMAPP in the cytosol. 1-hydroxy-2-methyl-2-(E)-butenyl 4-diphosphate reductase (dmpp) (EC 1.17.1.2), encoded by BW23_RS26875 and BW23_RS03190. KEGG R08210.
- NADH + H+ + 1-Hydroxy-2-methyl-2-butenyl 4-diphosphate → H2O + NAD + Isopentenyldiphosphate in the cytosol. isopentenyl-diphosphate:NAD+ oxidoreductase (EC 1.17.1.2), encoded by BW23_RS26875 and BW23_RS03190. KEGG R08209.
- CTP + 2-C-methyl-D-erythritol4-phosphate ⇌ PPi + 4--cytidine5-diphospho-2-C-methyl-D-erythritol in the cytosol. CTP: 2-C-Methyl-D-erythritol 4-phosphate cytidylyltransferase (EC 2.7.7.60), encoded by BW23_RS30130. KEGG R05633.
- ATP + 4--cytidine5-diphospho-2-C-methyl-D-erythritol ⇌ ADP + H+ + 2-phospho-4--cytidine5-diphospho-2-C-methyl-D-erythritol in the cytosol. ATP:4-(Cytidine 5'-diphospho)-2-C-methyl-D-erythritol 2-phosphotransferase (EC 2.7.1.148), encoded by BW23_RS25365. KEGG R05634.
- 2-phospho-4--cytidine5-diphospho-2-C-methyl-D-erythritol ⇌ CMP + 2-C-methyl-D-erythritol2-4-cyclodiphosphate in the cytosol. 2-Phospho-4-(cytidine 5'-diphospho)-2-C-methyl-D-erythritol CMP-lyase (cyclizing) (EC 4.6.1.12), encoded by BW23_RS30135. KEGG R05637.
- NADPH + H+ + 1-Hydroxy-2-methyl-2-butenyl 4-diphosphate → H2O + NADP + Isopentenyldiphosphate in the cytosol. isopentenyl-diphosphate:NAD(P)+ oxidoreductase (EC 1.17.1.2), encoded by BW23_RS26875 and BW23_RS03190. KEGG R05884.

Subsystem: Terpenoid backbone biosynthesis